Chloroalkane and chloroalkene degradation - Paenarthrobacter sp. R1
KEGG pathway phrz00625
Organism: Paenarthrobacter sp. R1 (Prokaryotes > Bacteria > Actinomycetota > Paenarthrobacter)
The steps and any description are KEGG's general ones. This genome's genes are matched to them by orthology.
Only part of this genome's gene assignments is listed here.
Class: Metabolism > Xenobiotics biodegradation and metabolism

Reactions:
  Formaldehyde => Formate. Formaldehyde + NAD+ + H2O <=> Formate + NADH + H+ (R00604, EC 1.2.1.46). Catalysed by glutathione-independent formaldehyde dehydrogenase: fdhA (QN084_13980).
  Chloroacetic acid => Glycolate. Chloroacetic acid + H2O <=> Glycolate + Hydrochloric acid (R05287, EC 3.8.1.2). Catalysed by 2-haloacid dehalogenase: QN084_01255.
  trans-3-Chloro-2-propene-1-ol => trans-3-Chloroallyl aldehyde. trans-3-Chloro-2-propene-1-ol + NAD+ <=> trans-3-Chloroallyl aldehyde + NADH + H+ (R05233, EC 1.1.1.1). Catalysed by alcohol dehydrogenase, propanol-preferring: QN084_07885, QN084_21010.
  cis-3-Chloro-2-propene-1-ol => cis-3-Chloroallyl aldehyde. cis-3-Chloro-2-propene-1-ol + NAD+ <=> cis-3-Chloroallyl aldehyde + NADH + H+ (R05234, EC 1.1.1.1). Catalysed by alcohol dehydrogenase, propanol-preferring: QN084_07885, QN084_21010.
